Thiamine metabolism in Paramagnetospirillum magneticum
Subsystem of Magnetospirillum_magneticum_AMB (FreilichLab/Supplementary_methanogenesis), a genome-scale metabolic model of Paramagnetospirillum magneticum. It holds 6 reactions and 5 genes.
The model file names no subsystems; reactions are grouped by the subsystem or pathway that their identifiers have in BiGG, VMH, KEGG or MetaCyc, so a group may be only a fragment of its pathway.

reaction | equation | compartment | EC | gene rule | PMID
Thiamin hydrolase | H2O + Thiamin => Toxopyrimidine + 4-Methyl-5--2-hydroxyethyl-thiazole | cytosol_0 | 3.5.99.2 | fig_6666666_883286_peg_2888 | -
ATP:4-amino-5-hydroxymethyl-2-methylpyrimidine 5-phosphotransferase | ATP + Toxopyrimidine <=> ADP + H+ + 4-Amino-5-phosphomethyl-2-methylpyrimidine | cytosol_0 | 2.7.1.49 | fig_6666666_883286_peg_3381 | -
ATP:4-amino-2-methyl-5-phosphomethylpyrimidine phosphotransferase | ATP + 4-Amino-5-phosphomethyl-2-methylpyrimidine <=> ADP + 4-Amino-2-methyl-5-diphosphomethylpyrimidine | cytosol_0 | 2.7.4.7 | fig_6666666_883286_peg_3381 | -
2 methyl 4 amino 5 hydroxymethylpyrimidine diphosphate 4 methyl 5 2 phosphoethyl thiazole 2 methyl 4 aminopyridine 5 methenyltransferase | H+ + 4-Methyl-5--2-phosphoethyl-thiazole + 4-Amino-2-methyl-5-diphosphomethylpyrimidine <=> Thiamine phosphate + PPi | cytosol_0 | 2.5.1.3 | fig_6666666_883286_peg_3014 | -
ATP:thiamin-phosphate phosphotransferase | ATP + Thiamine phosphate <=> ADP + TPP | cytosol_0 | 2.7.4.16 | fig_6666666_883286_peg_2497 | -
1-Deoxy-D-xylulose-5-phosphate pyruvate-lyase (carboxylating) | Glyceraldehyde3-phosphate + Pyruvate + H+ => 1-deoxy-D-xylulose5-phosphate + CO2 | cytosol_0 | 2.2.1.7 | fig_6666666_883286_peg_3061 | -